A KEGG organism pathway
Organism: Palleronia sp. THAF1 (Prokaryotes > Bacteria > Alphaproteobacteria > Palleronia)
Derived from the reference map by orthology, which does not show that the pathway is active here.

Reactions
* L-Aspartate => 4-Phospho-L-aspartate. ATP + L-Aspartate <=> ADP + 4-Phospho-L-aspartate (R00480, EC 2.7.2.4). Catalysed by aspartate kinase: ask (FIU81_11915).
* Sulfate => Adenylyl sulfate. ATP + Sulfate <=> Diphosphate + Adenylyl sulfate (R00529, EC 2.7.7.4). Catalysed by sulfate adenylyltransferase: sat_cysC (FIU81_04425).
* Pyruvate + L-Aspartate 4-semialdehyde => (2S,4S)-4-Hydroxy-2,3,4,5-tetrahydrodipicolinate. L-Aspartate 4-semialdehyde + Pyruvate <=> (2S,4S)-4-Hydroxy-2,3,4,5-tetrahydrodipicolinate + H2O (R10147, EC 4.3.3.7). Catalysed by 4-hydroxy-tetrahydrodipicolinate synthase: dapA (FIU81_15315).
* (2S,4S)-4-Hydroxy-2,3,4,5-tetrahydrodipicolinate => 2,3,4,5-Tetrahydrodipicolinate. 2,3,4,5-Tetrahydrodipicolinate + NAD+ + H2O <=> (2S,4S)-4-Hydroxy-2,3,4,5-tetrahydrodipicolinate + NADH + H+ (R04198, EC 1.17.1.8). Catalysed by 4-hydroxy-tetrahydrodipicolinate reductase: dapB (FIU81_14470).
* (2S,4S)-4-Hydroxy-2,3,4,5-tetrahydrodipicolinate => 2,3,4,5-Tetrahydrodipicolinate. 2,3,4,5-Tetrahydrodipicolinate + NADP+ + H2O <=> (2S,4S)-4-Hydroxy-2,3,4,5-tetrahydrodipicolinate + NADPH + H+ (R04199, EC 1.17.1.8). Catalysed by 4-hydroxy-tetrahydrodipicolinate reductase: dapB.

Other genes on the map
* asd2 (FIU81_14845): Aspartate-semialdehyde dehydrogenase 2 [K00133; EC 1.2.1.11]

The pathway described above: Monobactam biosynthesis - Palleronia sp. THAF1
KEGG pathway maru00261
Class: Metabolism > Biosynthesis of other secondary metabolites
